Model Exported from COBRA Toolbox (emilpaulitz/PCM): Nucleotide metabolism
Organism: an organism or community that the file does not name
49 reactions and 6 genes.

1. N6-(1,2-dicarboxyethyl)AMP AMP-lyase (fumarate-forming) (R01083_EXP_1), EC 4.3.2.2
   adenylo-succinate => Adenosine 5-monophosphate + Fumarate  (chloroplast)
   Genes: ATJea_1G41430

2. ATP:AMP phosphotransferase (R00127), EC 2.7.4.3
   Adenosine 5-monophosphate + Adenosine 5-triphosphate => 2 Adenosine 5-diphosphate  (chloroplast)
   Genes: ATJea_5G35650

3. ATP:AMP phosphotransferase (reversible) (R00127_REV), EC 2.7.4.3
   2 Adenosine 5-diphosphate => Adenosine 5-monophosphate + Adenosine 5-triphosphate  (chloroplast)
   Genes: ATJea_5G35650

4. AMP aminohydrolase (R00181)
   Adenosine 5-monophosphate + H2O, water + H+, proton => Inosine 5-Monophosphate + Ammonia  (chloroplast)
   Note: Evidence and GPR from Uniprot or BRENDA

5. IMP:NAD+ oxidoreductase (R01130)
   H2O, water + H+, proton + Inosine 5-Monophosphate + NAD+ => NADH + Xanthosine 5'-phosphate  (chloroplast)
   Note: Evidence and GPR from Uniprot or BRENDA

6. IMP:NAD+ oxidoreductase (reversible) (R01130_REV)
   NADH + Xanthosine 5'-phosphate => H2O, water + H+, proton + Inosine 5-Monophosphate + NAD+  (chloroplast)
   Note: Evidence and GPR from Uniprot or BRENDA

7. ATP pyrophosphohydrolase (R00087)
   H2O, water + Adenosine 5-triphosphate => Adenosine 5-monophosphate + Diphosphate, Pyrophosphate + H+, proton  (chloroplast)

8. UMP:diphosphate phospho-alpha-D-ribosyltransferase (R00966)
   Diphosphate, Pyrophosphate + Uridine 5-phosphate => 5-Phosphoribosyl 1-pyrophosphate + Uracil  (chloroplast)
   Genes: ATJea_3G49380

9. UMP:diphosphate phospho-alpha-D-ribosyltransferase (reversible) (R00966_REV)
   5-Phosphoribosyl 1-pyrophosphate + Uracil => Diphosphate, Pyrophosphate + Uridine 5-phosphate  (chloroplast)
   Genes: ATJea_3G49380

10. ATP:UMP phosphotransferase (R00158)
   Adenosine 5-triphosphate + Uridine 5-phosphate => Adenosine 5-diphosphate + Uridine diphosphate  (chloroplast)
   Genes: ATJea_3G27890

11. ATP:UMP phosphotransferase (reversible) (R00158_REV)
   Adenosine 5-diphosphate + Uridine diphosphate => Adenosine 5-triphosphate + Uridine 5-phosphate  (chloroplast)
   Genes: ATJea_3G27890

12. ATP:UDP phosphotransferase (R00156), EC 2.7.4.6
   Adenosine 5-triphosphate + Uridine diphosphate => Adenosine 5-diphosphate + Uridine triphosphate  (chloroplast)
   Genes: ATJea_5G62020

13. ATP:nucleoside-diphosphate phosphotransferase (reversible) (R00331_REV), EC 2.7.4.6
   Adenosine 5-diphosphate + Nucleoside triphosphate => Adenosine 5-triphosphate + H+, proton + NDP  (chloroplast)
   Genes: ATJea_5G62020

14. ATP:GDP phosphotransferase (R00330), EC 2.7.4.6
   Adenosine 5-triphosphate + Guanosine diphosphate => Adenosine 5-diphosphate + Guanosine triphosphate  (chloroplast)
   Genes: ATJea_5G62020

15. ATP:GMP phosphotransferase (reversible) (R00332_REV)
   Adenosine 5-diphosphate + 2 H+, proton + Guanosine diphosphate => Adenosine 5-triphosphate + GMP  (chloroplast)
   Note: Imported from aragem model, gpr from Uniprot

16. ATP:nucleoside-diphosphate phosphotransferase (R00331), EC 2.7.4.6
   Adenosine 5-triphosphate + H+, proton + NDP => Adenosine 5-diphosphate + Nucleoside triphosphate  (chloroplast)
   Genes: ATJea_5G62020

17. ATP:CMP phosphotransferase (reversible) (R00512_REV)
   Adenosine 5-diphosphate + CDP => Adenosine 5-triphosphate + Cytidine 5-monophosphate  (chloroplast)
   Note: Imported from aragem model, gpr from Uniprot

18. ATP:GMP phosphotransferase (R00332)
   Adenosine 5-triphosphate + GMP => Adenosine 5-diphosphate + 2 H+, proton + Guanosine diphosphate  (chloroplast)
   Note: Imported from aragem model, gpr from Uniprot

19. ATP:IDP phosphotransferase (reversible) (R00722_REV), EC 2.7.4.6
   Adenosine 5-diphosphate + ITP => Adenosine 5-triphosphate + H+, proton + IDP  (chloroplast)
   Genes: ATJea_5G62020

20. ATP:CMP phosphotransferase (R00512)
   Adenosine 5-triphosphate + Cytidine 5-monophosphate => Adenosine 5-diphosphate + CDP  (chloroplast)
   Note: Imported from aragem model, gpr from Uniprot

21. ATP:dAMP phosphotransferase (reversible) (R01547_REV)
   Adenosine 5-diphosphate + dADP => Adenosine 5-triphosphate + dAMP  (chloroplast)
   Genes: ATJea_5G35650

22. ATP:CDP phosphotransferase (R00570), EC 2.7.4.6
   Adenosine 5-triphosphate + CDP => Adenosine 5-diphosphate + Cytidine triphosphate  (chloroplast)
   Genes: ATJea_5G62020

23. ATP:dTDP phosphotransferase (reversible) (R02093_REV)
   Adenosine 5-diphosphate + dTTP => Adenosine 5-triphosphate + H+, proton + dTDP  (chloroplast)
   Genes: ATJea_5G62020

24. ATP:IDP phosphotransferase (R00722), EC 2.7.4.6
   Adenosine 5-triphosphate + H+, proton + IDP => Adenosine 5-diphosphate + ITP  (chloroplast)
   Genes: ATJea_5G62020

25. ATP:dCDP phosphotransferase (reversible) (R02326_REV)
   Adenosine 5-diphosphate + dCTP => Adenosine 5-triphosphate + H+, proton + dCDP  (chloroplast)
   Genes: ATJea_5G62020

26. ATP:dADP phosphotransferase (R01137), EC 2.7.4.6
   Adenosine 5-triphosphate + dADP => Adenosine 5-diphosphate + dATP  (chloroplast)
   Genes: ATJea_5G62020

27. ATP:dUDP phosphotransferase (reversible) (R02331_REV)
   Adenosine 5-diphosphate + dUTP => Adenosine 5-triphosphate + dUDP  (chloroplast)
   Genes: ATJea_5G62020

28. ATP:guanosine 5'-phosphotransferase (R01228)
   Adenosine 5-triphosphate + H+, proton + Guanosine => Adenosine 5-diphosphate + GMP  (chloroplast)
   Note: Evidence and GPR from Uniprot or BRENDA

29. ATP:dIDP phosphotransferase (reversible) (R03530_REV)
   Adenosine 5-diphosphate + dITP => Adenosine 5-triphosphate + H+, proton + dIDP  (chloroplast)
   Genes: ATJea_5G62020

30. xanthosine-5'-phosphate:ammonia ligase (AMP-forming) (R01230)
   Adenosine 5-triphosphate + Xanthosine 5'-phosphate + Ammonia => Adenosine 5-monophosphate + Diphosphate, Pyrophosphate + 2 H+, proton + GMP  (chloroplast)
   Note: Evidence and GPR from Uniprot or BRENDA

31. adenosine aminohydrolase (R01560)
   H2O, water + H+, proton + Adenosine => Inosine + Ammonia  (chloroplast)
   Note: Evidence and GPR from Uniprot or BRENDA

32. inosine ribohydrolase (R01770)
   H2O, water + Inosine => Hypoxanthine + D-Ribose  (chloroplast)
   Note: Evidence and GPR from Uniprot or BRENDA

33. inosine:phosphate alpha-D-ribosyltransferase (R01863)
   Orthophosphate + 2 H+, proton + Inosine => Hypoxanthine + alpha-D-Ribose 1-phosphate  (chloroplast)
   Note: Evidence and GPR from Uniprot or BRENDA

34. adenosine:phosphate alpha-D-ribosyltransferase (reversible) (R01561_REV)
   Adenine + alpha-D-Ribose 1-phosphate => Orthophosphate + 2 H+, proton + Adenosine  (chloroplast)
   Note: Evidence and GPR from Uniprot or BRENDA

35. adenosine:phosphate alpha-D-ribosyltransferase (R01561)
   Orthophosphate + 2 H+, proton + Adenosine => Adenine + alpha-D-Ribose 1-phosphate  (chloroplast)
   Note: Evidence and GPR from Uniprot or BRENDA

36. dCMP aminohydrolase (R01663)
   H2O, water + H+, proton + dCMP => dUMP + Ammonia  (chloroplast)
   Note: Evidence and GPR from Uniprot or BRENDA

37. ATP:dGDP phosphotransferase (R01857)
   Adenosine 5-triphosphate + H+, proton + dGDP => Adenosine 5-diphosphate + dGTP  (chloroplast)
   Genes: ATJea_5G62020

38. cytidine aminohydrolase (R01878)
   H2O, water + H+, proton + Cytidine => Uridine + Ammonia  (chloroplast)
   Note: Evidence and GPR from Uniprot or BRENDA

39. ATP:dTDP phosphotransferase (R02093)
   Adenosine 5-triphosphate + H+, proton + dTDP => Adenosine 5-diphosphate + dTTP  (chloroplast)
   Genes: ATJea_5G62020

40. dUTP nucleotidohydrolase (R02100)
   H2O, water + H+, proton + dUTP => Diphosphate, Pyrophosphate + dUMP  (chloroplast)
   Note: Evidence and GPR from Uniprot or BRENDA

41. guanosine:phosphate alpha-D-ribosyltransferase (R02147)
   Orthophosphate + 2 H+, proton + Guanosine => Guanine + alpha-D-Ribose 1-phosphate  (chloroplast)
   Note: Evidence and GPR from Uniprot or BRENDA

42. ATP:dCDP phosphotransferase (R02326)
   Adenosine 5-triphosphate + H+, proton + dCDP => Adenosine 5-diphosphate + dCTP  (chloroplast)
   Genes: ATJea_5G62020

43. dCTP aminohydrolase (R02325)
   H2O, water + dCTP => 3 H+, proton + dUTP + Ammonia  (chloroplast)
   Note: Evidence and GPR from Uniprot or BRENDA

44. deoxycytidine aminohydrolase (R02485)
   H2O, water + H+, proton + Deoxycytidine => Deoxyuridine + Ammonia  (chloroplast)
   Note: Evidence and GPR from Uniprot or BRENDA

45. ATP:dIDP phosphotransferase (R03530)
   Adenosine 5-triphosphate + H+, proton + dIDP => Adenosine 5-diphosphate + dITP  (chloroplast)
   Genes: ATJea_5G62020

46. UTP:formate 2'-oxidoreductase (R11635)
   Formate + Uridine triphosphate + H+, proton => H2O, water + dUTP + CO2, carbon dioxide  (chloroplast)
   Note: Evidence and GPR from Uniprot or BRENDA

47. ATP:dAMP phosphotransferase (R01547)
   Adenosine 5-triphosphate + dAMP => Adenosine 5-diphosphate + dADP  (chloroplast)
   Genes: ATJea_5G35650

48. ATP:dUDP phosphotransferase (R02331)
   Adenosine 5-triphosphate + dUDP => Adenosine 5-diphosphate + dUTP  (chloroplast)
   Genes: ATJea_5G62020

49. N6-(1,2-dicarboxyethyl)AMP AMP-lyase (fumarate-forming) (R01083_EXP_2), EC 4.3.2.2
   adenylo-succinate => Adenosine 5-monophosphate + Fumarate  (chloroplast)
   Genes: ATJea_4G25610

Genes: ATJea_5G35650, ATJea_5G62020, ATJea_3G27890, ATJea_3G49380, ATJea_1G41430, ATJea_4G25610